Pathway: Metabolic pathways - Candidatus Filomicrobium marinum W (part 3 of 7)
KEGG pathway fil01100
Organism: Candidatus Filomicrobium marinum W (Prokaryotes > Bacteria > Alphaproteobacteria > Filomicrobium)
Derived from the reference map by orthology, which does not show that the pathway is active here.

Proline biosynthesis, glutamate => proline (module M00015, complete in this genome):
(2) L-Glutamyl 5-phosphate <=> L-Glutamate 5-semialdehyde. L-Glutamate 5-semialdehyde + Orthophosphate + NADP+ <=> L-Glutamyl 5-phosphate + NADPH + H+ (R03313, EC 1.2.1.41). Catalysed by glutamate-5-semialdehyde dehydrogenase: proA (BN1229_v1_1382).
(3) L-Glutamate 5-semialdehyde <=> (S)-1-Pyrroline-5-carboxylate. L-Glutamate 5-semialdehyde <=> (S)-1-Pyrroline-5-carboxylate + H2O (R03314). Non-enzymatic.
(4) (S)-1-Pyrroline-5-carboxylate <=> L-Proline. L-Proline + NADP+ <=> (S)-1-Pyrroline-5-carboxylate + NADPH + H+ (R01251, EC 1.5.1.2). Catalysed by pyrroline-5-carboxylate reductase: proC (BN1229_v1_3477).

Propanoyl-CoA metabolism, propanoyl-CoA => succinyl-CoA (module M00741, complete in this genome):
(1) Propanoyl-CoA <=> (S)-Methylmalonyl-CoA. ATP + Propanoyl-CoA + HCO3- <=> ADP + Orthophosphate + (S)-Methylmalonyl-CoA (R01859, EC 6.4.1.3). Catalysed by propionyl-CoA carboxylase alpha subunit: BN1229_v1_0474; propionyl-CoA carboxylase beta subunit: pccB (BN1229_v1_0468).
(2) (S)-Methylmalonyl-CoA <=> (R)-Methylmalonyl-CoA. (R)-Methylmalonyl-CoA <=> (S)-Methylmalonyl-CoA (R02765, EC 5.1.99.1). Catalysed by methylmalonyl-CoA/ethylmalonyl-CoA epimerase: BN1229_v1_3000.
(3) (R)-Methylmalonyl-CoA <=> Succinyl-CoA (R00833, EC 5.4.99.2). Catalysed by methylmalonyl-CoA mutase: mutA (BN1229_v1_3525), yliK (BN1229_v1_3526).

UDP-Glc biosynthesis, Glc => UDP-Glc (module M00549, complete in this genome):
(1) alpha-D-Glucose <=> alpha-D-Glucose 6-phosphate. ATP + alpha-D-Glucose <=> ADP + alpha-D-Glucose 6-phosphate (R01786, EC 2.7.1.2). Catalysed by glucokinase: BN1229_v1_0386.
(2) alpha-D-Glucose 6-phosphate <=> D-Glucose 1-phosphate. D-Glucose 1-phosphate <=> alpha-D-Glucose 6-phosphate (R00959, EC 5.4.2.2). Catalysed by phosphomannomutase / phosphoglucomutase: BN1229_v1_2577.
(3) D-Glucose 1-phosphate <=> UDP-glucose. UTP + D-Glucose 1-phosphate <=> Diphosphate + UDP-glucose (R00289, EC 2.7.7.9). Catalysed by UTP--glucose-1-phosphate uridylyltransferase: exoN (BN1229_v1_2311).

Arginine biosynthesis, ornithine => arginine (module M00844, complete in this genome):
(1) Carbamoyl phosphate + L-Ornithine <=> L-Citrulline. Carbamoyl phosphate + L-Ornithine <=> Orthophosphate + L-Citrulline (R01398, EC 2.1.3.3). Catalysed by ornithine carbamoyltransferase: argF (BN1229_v1_1325).
(2) L-Citrulline + L-Aspartate <=> N-(L-Arginino)succinate. ATP + L-Citrulline + L-Aspartate <=> AMP + Diphosphate + N-(L-Arginino)succinate (R01954, EC 6.3.4.5). Catalysed by argininosuccinate synthase: argG (BN1229_v1_0902).
(3) N-(L-Arginino)succinate <=> L-Arginine + Fumarate. N-(L-Arginino)succinate <=> Fumarate + L-Arginine (R01086, EC 4.3.2.1). Catalysed by argininosuccinate lyase: argH (BN1229_v1_1340).

GDP-Man biosynthesis, Fru-6P => GDP-Man (module M01000, complete in this genome):
(1) D-Fructose 6-phosphate <=> D-Mannose 6-phosphate. D-Mannose 6-phosphate <=> D-Fructose 6-phosphate (R00772, EC 5.3.1.8). Catalysed by mannose-1-phosphate guanylyltransferase / mannose-6-phosphate isomerase: xanB (BN1229_v1_1030).
(2) D-Mannose 6-phosphate <=> D-Mannose 1-phosphate (R01818, EC 5.4.2.8). Catalysed by phosphomannomutase / phosphoglucomutase: BN1229_v1_2577.
(3) D-Mannose 1-phosphate <=> GDP-mannose. GTP + D-Mannose 1-phosphate <=> Diphosphate + GDP-mannose (R00885, EC 2.7.7.13). Catalysed by mannose-1-phosphate guanylyltransferase / mannose-6-phosphate isomerase: xanB.

Cysteine biosynthesis, serine => cysteine (module M00021, complete in this genome):
(1) L-Serine <=> O-Acetyl-L-serine. L-Serine + Acetyl-CoA <=> O-Acetyl-L-serine + CoA (R00586, EC 2.3.1.30). Catalysed by serine O-acetyltransferase: cysE (BN1229_v1_2838).
(2) O-Acetyl-L-serine + Hydrogen sulfide <=> L-Cysteine. O-Acetyl-L-serine + Hydrogen sulfide <=> L-Cysteine + Acetate (R00897, EC 2.5.1.47). Catalysed by cysteine synthase: cysK (BN1229_v1_1203), BN1229_v1_3112.

Glutathione biosynthesis, glutamate => glutathione (module M00118, complete in this genome):
(1) L-Glutamate <=> gamma-L-Glutamyl-L-cysteine. ATP + L-Glutamate + L-Cysteine <=> ADP + Orthophosphate + gamma-L-Glutamyl-L-cysteine (R00894, EC 6.3.2.2). Catalysed by glutamate---cysteine ligase: BN1229_v1_0167.
(2) gamma-L-Glutamyl-L-cysteine <=> Glutathione. ATP + gamma-L-Glutamyl-L-cysteine + Glycine <=> ADP + Orthophosphate + Glutathione (R00497, EC 6.3.2.3). Catalysed by glutathione synthase: gshB (BN1229_v1_0841).

Phosphate acetyltransferase-acetate kinase pathway, acetyl-CoA => acetate (module M00579, complete in this genome):
(1) Acetyl-CoA <=> Acetyl phosphate. Acetyl-CoA + Orthophosphate <=> CoA + Acetyl phosphate (R00230, EC 2.3.1.8). Catalysed by phosphate acetyltransferase: pta (BN1229_v1_3235), pta (BN1229_v1_3820).
(2) Acetyl phosphate <=> Acetate. ATP + Acetate <=> ADP + Acetyl phosphate (R00315, EC 2.7.2.1). Catalysed by acetate kinase: ackA (BN1229_v1_3237), ackA (BN1229_v1_3821).

CAM (Crassulacean acid metabolism), light (module M00169, complete in this genome):
(1) (S)-Malate <=> Pyruvate + CO2. (S)-Malate + NADP+ <=> Pyruvate + CO2 + NADPH + H+ (R00216, EC 1.1.1.40). Catalysed by malate dehydrogenase (oxaloacetate-decarboxylating)(NADP+): maeB (BN1229_v1_2186).
(2) Pyruvate <=> Phosphoenolpyruvate. ATP + Pyruvate + Orthophosphate <=> AMP + Phosphoenolpyruvate + Diphosphate (R00206, EC 2.7.9.1). Catalysed by pyruvate, orthophosphate dikinase: ppdK (BN1229_v1_0090).

Proline degradation, proline => glutamate (module M00970, complete in this genome):
(1) L-Proline <=> (S)-1-Pyrroline-5-carboxylate. L-Proline + Quinone <=> (S)-1-Pyrroline-5-carboxylate + Hydroquinone (R01253, EC 1.5.5.2). Catalysed by RHH-type transcriptional regulator, proline utilization regulon repressor / proline dehydrogenase / delta 1-pyrroline-5-carboxylate dehydrogenase: BN1229_v1_0321.
(2) (S)-1-Pyrroline-5-carboxylate <=> L-Glutamate 5-semialdehyde. L-Glutamate 5-semialdehyde <=> (S)-1-Pyrroline-5-carboxylate + H2O (R03314). Non-enzymatic.
(3) L-Glutamate 5-semialdehyde <=> L-Glutamate. L-Glutamate 5-semialdehyde + NADP+ + H2O <=> L-Glutamate + NADPH + H+ (R13148, EC 1.2.1.88). Catalysed by RHH-type transcriptional regulator, proline utilization regulon repressor / proline dehydrogenase / delta 1-pyrroline-5-carboxylate dehydrogenase: BN1229_v1_0321.

GDP-L-Fuc biosynthesis, GDP-Man => GDP-L-Fuc (module M01016, complete in this genome):
(1) GDP-mannose <=> GDP-4-dehydro-6-deoxy-D-mannose. GDP-mannose <=> GDP-4-dehydro-6-deoxy-D-mannose + H2O (R00888, EC 4.2.1.47). Catalysed by GDPmannose 4,6-dehydratase: BN1229_v1_3657, gmd (BN1229_v1_3662).
(2) GDP-4-dehydro-6-deoxy-D-mannose <=> GDP-L-fucose. GDP-L-fucose + NADP+ <=> GDP-4-dehydro-6-deoxy-D-mannose + NADPH + H+ (R05692, EC 1.1.1.271). Catalysed by GDP-L-fucose synthase: fcl (BN1229_v1_3664).

UDP-GlcA/GalA biosynthesis, UDP-Glc => UDP-GlcA => UDP-GalA (module M00999, complete in this genome):
(1) UDP-glucose <=> UDP-glucuronate. UDP-glucose + H2O + 2 NAD+ <=> UDP-glucuronate + 2 NADH + 2 H+ (R00286, EC 1.1.1.22). Catalysed by UDPglucose 6-dehydrogenase: rkpK (BN1229_v1_3585).
(2) UDP-glucuronate <=> UDP-D-galacturonate (R01385, EC 5.1.3.6). Catalysed by UDP-glucuronate 4-epimerase: capI (BN1229_v1_2250).

beta-Oxidation (module M00087, partly present):
(1) Palmitoyl-CoA <=> trans-Hexadec-2-enoyl-CoA. Palmitoyl-CoA + FAD <=> trans-Hexadec-2-enoyl-CoA + FADH2 (R01279, EC 1.3.99.-). Catalysed by acyl-CoA dehydrogenase: fadE (BN1229_v1_2885).
(2) trans-Hexadec-2-enoyl-CoA <=> (S)-3-Hydroxyhexadecanoyl-CoA. (S)-3-Hydroxyhexadecanoyl-CoA <=> trans-Hexadec-2-enoyl-CoA + H2O (R04738, EC 4.2.1.17). Catalysed by enoyl-CoA hydratase: paaF (BN1229_v1_0808), fadB (BN1229_v1_1289); 3-hydroxyacyl-CoA dehydrogenase / enoyl-CoA hydratase / 3-hydroxybutyryl-CoA epimerase: BN1229_v1_2884.
(3) (S)-3-Hydroxyhexadecanoyl-CoA <=> 3-Oxopalmitoyl-CoA. (S)-3-Hydroxyhexadecanoyl-CoA + NAD+ <=> 3-Oxopalmitoyl-CoA + NADH + H+ (R04737, EC 1.1.1.35). Catalysed by 3-hydroxyacyl-CoA dehydrogenase / enoyl-CoA hydratase / 3-hydroxybutyryl-CoA epimerase: BN1229_v1_2884.
(4) 3-Oxopalmitoyl-CoA <=> Tetradecanoyl-CoA + Acetyl-CoA. Reaction R03991. No gene is listed for this step.
(5) Tetradecanoyl-CoA <=> trans-Tetradec-2-enoyl-CoA. Tetradecanoyl-CoA + FAD <=> trans-Tetradec-2-enoyl-CoA + FADH2 (R03990, EC 1.3.99.-). Catalysed by acyl-CoA dehydrogenase: fadE.
(6) trans-Tetradec-2-enoyl-CoA <=> (S)-3-Hydroxytetradecanoyl-CoA. (S)-3-Hydroxytetradecanoyl-CoA <=> trans-Tetradec-2-enoyl-CoA + H2O (R04740, EC 4.2.1.17). Catalysed by enoyl-CoA hydratase: paaF, fadB; 3-hydroxyacyl-CoA dehydrogenase / enoyl-CoA hydratase / 3-hydroxybutyryl-CoA epimerase: BN1229_v1_2884.
(7) (S)-3-Hydroxytetradecanoyl-CoA <=> 3-Oxotetradecanoyl-CoA. (S)-3-Hydroxytetradecanoyl-CoA + NAD+ <=> 3-Oxotetradecanoyl-CoA + NADH (R04739, EC 1.1.1.35). Catalysed by 3-hydroxyacyl-CoA dehydrogenase / enoyl-CoA hydratase / 3-hydroxybutyryl-CoA epimerase: BN1229_v1_2884.
(8) 3-Oxotetradecanoyl-CoA <=> Lauroyl-CoA + Acetyl-CoA. Reaction R03858. No gene is listed for this step.
(9) Lauroyl-CoA <=> 2-trans-Dodecenoyl-CoA. Lauroyl-CoA + FAD <=> 2-trans-Dodecenoyl-CoA + FADH2 (R03857, EC 1.3.99.-). Catalysed by acyl-CoA dehydrogenase: fadE.
(10) 2-trans-Dodecenoyl-CoA <=> (S)-3-Hydroxydodecanoyl-CoA. (S)-3-Hydroxydodecanoyl-CoA <=> 2-trans-Dodecenoyl-CoA + H2O (R04170, EC 4.2.1.17). Catalysed by enoyl-CoA hydratase: paaF, fadB; 3-hydroxyacyl-CoA dehydrogenase / enoyl-CoA hydratase / 3-hydroxybutyryl-CoA epimerase: BN1229_v1_2884.
(11) (S)-3-Hydroxydodecanoyl-CoA <=> 3-Oxododecanoyl-CoA. (S)-3-Hydroxydodecanoyl-CoA + NAD+ <=> 3-Oxododecanoyl-CoA + NADH + H+ (R04741, EC 1.1.1.35). Catalysed by 3-hydroxyacyl-CoA dehydrogenase / enoyl-CoA hydratase / 3-hydroxybutyryl-CoA epimerase: BN1229_v1_2884.
(12) 3-Oxododecanoyl-CoA <=> Decanoyl-CoA + Acetyl-CoA. Reaction R04742. No gene is listed for this step.
(13) Decanoyl-CoA <=> trans-Dec-2-enoyl-CoA. Decanoyl-CoA + FAD <=> trans-Dec-2-enoyl-CoA + FADH2 (R04754, EC 1.3.99.-). Catalysed by acyl-CoA dehydrogenase: fadE.
(14) trans-Dec-2-enoyl-CoA <=> (S)-Hydroxydecanoyl-CoA. (S)-Hydroxydecanoyl-CoA <=> trans-Dec-2-enoyl-CoA + H2O (R04744, EC 4.2.1.17). Catalysed by enoyl-CoA hydratase: paaF, fadB; 3-hydroxyacyl-CoA dehydrogenase / enoyl-CoA hydratase / 3-hydroxybutyryl-CoA epimerase: BN1229_v1_2884.
(15) (S)-Hydroxydecanoyl-CoA <=> 3-Oxodecanoyl-CoA. Reaction R04743. No gene is listed for this step.
(16) 3-Oxodecanoyl-CoA <=> Octanoyl-CoA + Acetyl-CoA. Reaction R03778. No gene is listed for this step.
(17) Octanoyl-CoA <=> trans-Oct-2-enoyl-CoA. Octanoyl-CoA + FAD <=> trans-Oct-2-enoyl-CoA + FADH2 (R03777, EC 1.3.99.-). Catalysed by acyl-CoA dehydrogenase: fadE.
(18) trans-Oct-2-enoyl-CoA <=> (S)-3-Hydroxyoctanoyl-CoA. (S)-3-Hydroxyoctanoyl-CoA <=> trans-Oct-2-enoyl-CoA + H2O (R04746, EC 4.2.1.17). Catalysed by enoyl-CoA hydratase: paaF, fadB; 3-hydroxyacyl-CoA dehydrogenase / enoyl-CoA hydratase / 3-hydroxybutyryl-CoA epimerase: BN1229_v1_2884.
(19) (S)-3-Hydroxyoctanoyl-CoA <=> 3-Oxooctanoyl-CoA. (S)-3-Hydroxyoctanoyl-CoA + NAD+ <=> 3-Oxooctanoyl-CoA + NADH + H+ (R04745, EC 1.1.1.35). Catalysed by 3-hydroxyacyl-CoA dehydrogenase / enoyl-CoA hydratase / 3-hydroxybutyryl-CoA epimerase: BN1229_v1_2884.
(20) 3-Oxooctanoyl-CoA <=> Hexanoyl-CoA + Acetyl-CoA. Reaction R04747. No gene is listed for this step.
(21) Hexanoyl-CoA <=> trans-Hex-2-enoyl-CoA. Hexanoyl-CoA + FAD <=> trans-Hex-2-enoyl-CoA + FADH2 (R04751, EC 1.3.99.-). Catalysed by acyl-CoA dehydrogenase: fadE.
(22) trans-Hex-2-enoyl-CoA <=> (S)-Hydroxyhexanoyl-CoA. (S)-Hydroxyhexanoyl-CoA <=> trans-Hex-2-enoyl-CoA + H2O (R04749, EC 4.2.1.17). Catalysed by enoyl-CoA hydratase: paaF, fadB; 3-hydroxyacyl-CoA dehydrogenase / enoyl-CoA hydratase / 3-hydroxybutyryl-CoA epimerase: BN1229_v1_2884.
(23) (S)-Hydroxyhexanoyl-CoA <=> 3-Oxohexanoyl-CoA. (S)-Hydroxyhexanoyl-CoA + NAD+ <=> 3-Oxohexanoyl-CoA + NADH + H+ (R04748, EC 1.1.1.35). Catalysed by 3-hydroxyacyl-CoA dehydrogenase / enoyl-CoA hydratase / 3-hydroxybutyryl-CoA epimerase: BN1229_v1_2884.
(24) 3-Oxohexanoyl-CoA <=> Butanoyl-CoA + Acetyl-CoA. Acetyl-CoA + Butanoyl-CoA <=> CoA + 3-Oxohexanoyl-CoA (R01177, EC 2.3.1.9). Catalysed by acetyl-CoA C-acetyltransferase: phbA (BN1229_v1_1520), yqeF (BN1229_v1_1534), fadI (BN1229_v1_2883).
(25) Butanoyl-CoA <=> Crotonoyl-CoA. Butanoyl-CoA + FAD <=> FADH2 + Crotonoyl-CoA (R01175, EC 1.3.99.-). Catalysed by acyl-CoA dehydrogenase: fadE.
(26) Crotonoyl-CoA <=> (S)-3-Hydroxybutanoyl-CoA. (S)-3-Hydroxybutanoyl-CoA <=> Crotonoyl-CoA + H2O (R03026, EC 4.2.1.150, 4.2.1.17). Catalysed by enoyl-CoA hydratase: paaF, fadB; short-chain-enoyl-CoA hydratase: BN1229_v1_0079; 3-hydroxyacyl-CoA dehydrogenase / enoyl-CoA hydratase / 3-hydroxybutyryl-CoA epimerase: BN1229_v1_2884.
(27) (S)-3-Hydroxybutanoyl-CoA <=> Acetoacetyl-CoA. (S)-3-Hydroxybutanoyl-CoA + NAD+ <=> Acetoacetyl-CoA + NADH + H+ (R01975, EC 1.1.1.35). Catalysed by 3-hydroxyacyl-CoA dehydrogenase / enoyl-CoA hydratase / 3-hydroxybutyryl-CoA epimerase: BN1229_v1_2884.
(28) Acetoacetyl-CoA <=> Acetyl-CoA. 2 Acetyl-CoA <=> CoA + Acetoacetyl-CoA (R00238, EC 2.3.1.9). Catalysed by acetyl-CoA C-acetyltransferase: phbA, yqeF, fadI.

Ethylmalonyl pathway (module M00373, partly present):
(1) Acetyl-CoA <=> Acetoacetyl-CoA. Reaction R00238 (phbA, yqeF, fadI), as in step 28 of module M00087.
(2) Acetoacetyl-CoA <=> (R)-3-Hydroxybutanoyl-CoA. (R)-3-Hydroxybutanoyl-CoA + NADP+ <=> Acetoacetyl-CoA + NADPH + H+ (R01977, EC 1.1.1.36). Catalysed by acetoacetyl-CoA reductase: fabG (BN1229_v1_1535).
(3) (R)-3-Hydroxybutanoyl-CoA <=> Crotonoyl-CoA. (R)-3-Hydroxybutanoyl-CoA <=> Crotonoyl-CoA + H2O (R03027, EC 4.2.1.55). Catalysed by 3-hydroxybutyryl-CoA dehydratase: BN1229_v1_0137.
(4) Crotonoyl-CoA <=> (2S)-Ethylmalonyl-CoA. (2S)-Ethylmalonyl-CoA + NADP+ <=> Crotonoyl-CoA + CO2 + NADPH + H+ (R09291, EC 1.3.1.85). Catalysed by crotonyl-CoA carboxylase/reductase: ccr (BN1229_v1_1373).
(5) (2S)-Ethylmalonyl-CoA <=> (2R)-Ethylmalonyl-CoA (R09979, EC 5.1.99.1). Catalysed by methylmalonyl-CoA/ethylmalonyl-CoA epimerase: BN1229_v1_3000.
(6) (2R)-Ethylmalonyl-CoA <=> (2S)-Methylsuccinyl-CoA (R09292, EC 5.4.99.63). Catalysed by ethylmalonyl-CoA mutase: meaA (BN1229_v1_1371).
(7) (2S)-Methylsuccinyl-CoA <=> 2-Methylfumaryl-CoA. (2S)-Methylsuccinyl-CoA + Electron-transferring flavoprotein <=> 2-Methylfumaryl-CoA + Reduced electron-transferring flavoprotein (R09293, EC 1.3.8.12). Catalysed by (2S)-methylsuccinyl-CoA dehydrogenase: BN1229_v1_1376.
(8) 2-Methylfumaryl-CoA <=> L-erythro-3-Methylmalyl-CoA. L-erythro-3-Methylmalyl-CoA <=> 2-Methylfumaryl-CoA + H2O (R05076, EC 4.2.1.148). Catalysed by 2-methylfumaryl-CoA hydratase: BN1229_v1_1105.
(9) L-erythro-3-Methylmalyl-CoA <=> Propanoyl-CoA + Glyoxylate. Propanoyl-CoA + Glyoxylate <=> L-erythro-3-Methylmalyl-CoA (R00934, EC 4.1.3.24). Catalysed by malyl-CoA/(S)-citramalyl-CoA lyase: mcl (BN1229_v1_1240), BN1229_v1_2672.
(10) Glyoxylate <=> L-Malyl-CoA. L-Malyl-CoA <=> Acetyl-CoA + Glyoxylate (R00473, EC 4.1.3.24). Catalysed by malyl-CoA/(S)-citramalyl-CoA lyase: mcl, BN1229_v1_2672.
(11) L-Malyl-CoA <=> (S)-Malate. Reaction R10612. No gene is listed for this step.
(12) From the product of step 9: Propanoyl-CoA <=> (S)-Methylmalonyl-CoA. Reaction R01859 (BN1229_v1_0474, pccB), as in step 1 of module M00741.
(13) (S)-Methylmalonyl-CoA <=> (R)-Methylmalonyl-CoA. Reaction R02765 (BN1229_v1_3000), as in step 2 of module M00741.
(14) (R)-Methylmalonyl-CoA <=> Succinyl-CoA. Reaction R00833 (mutA, yliK), as in step 3 of module M00741.

3-Hydroxypropionate bi-cycle (module M00376, partly present):
(1) Acetyl-CoA <=> Malonyl-CoA. Reaction R00742 (accC, accA, accD, accB), as in step 1 of module M00082.
(2) Malonyl-CoA <=> 3-Oxopropanoate. Reaction R00740. No gene is listed for this step.
(3) 3-Oxopropanoate <=> 3-Hydroxypropanoate. 3-Hydroxypropanoate + NADP+ <=> 3-Oxopropanoate + NADPH + H+ (R09289, EC 1.1.1.-). Catalysed by 3-hydroxypropanoate dehydrogenase: rutE (BN1229_v1_2216).
(4) 3-Hydroxypropanoate <=> 3-Hydroxypropionyl-CoA. Reaction R09286. No gene is listed for this step.
(5) 3-Hydroxypropionyl-CoA <=> Propenoyl-CoA. 3-Hydroxypropionyl-CoA <=> Propenoyl-CoA + H2O (R03045, EC 4.2.1.17). Catalysed by enoyl-CoA hydratase: paaF, fadB; 3-hydroxyacyl-CoA dehydrogenase / enoyl-CoA hydratase / 3-hydroxybutyryl-CoA epimerase: BN1229_v1_2884.
(6) Propenoyl-CoA <=> Propanoyl-CoA. Propanoyl-CoA + NADP+ <=> Propenoyl-CoA + NADPH + H+ (R00919, EC 1.3.1.-). Catalysed by acrylyl-CoA reductase (NADPH): acuI (BN1229_v1_2841).
(7) Propanoyl-CoA <=> (S)-Methylmalonyl-CoA. Reaction R01859 (BN1229_v1_0474, pccB), as in step 1 of module M00741.
(8) (S)-Methylmalonyl-CoA <=> (R)-Methylmalonyl-CoA. Reaction R02765 (BN1229_v1_3000), as in step 2 of module M00741.
(9) (R)-Methylmalonyl-CoA <=> Succinyl-CoA. Reaction R00833 (mutA, yliK), as in step 3 of module M00741.
(10) Succinyl-CoA <=> Succinate. Reaction R00406. No gene is listed for this step.
(11) Succinate <=> Fumarate. Reaction R02164 (sdhA, sdhB, sdhC, BN1229_v1_1107), as in step 8 of module M00009.
(12) Fumarate <=> (S)-Malate. Reaction R01082 (fumC), as in step 9 of module M00009.
(13) (S)-Malate <=> L-Malyl-CoA. Reaction R00406. No gene is listed for this step.
(14) L-Malyl-CoA <=> Acetyl-CoA + Glyoxylate. Reaction R00473 (mcl, BN1229_v1_2672), as in step 10 of module M00373.
(15) From the product of step 6: Propanoyl-CoA <=> L-erythro-3-Methylmalyl-CoA. Reaction R00934 (mcl, BN1229_v1_2672), as in step 9 of module M00373.
(16) L-erythro-3-Methylmalyl-CoA <=> 2-Methylfumaryl-CoA. Reaction R05076 (BN1229_v1_1105), as in step 8 of module M00373.
(17) 2-Methylfumaryl-CoA <=> 3-Methylfumaryl-CoA. Reaction R09283. No gene is listed for this step.
(18) 3-Methylfumaryl-CoA <=> (3S)-Citramalyl-CoA. Reaction R09282. No gene is listed for this step.
(19) (3S)-Citramalyl-CoA <=> Acetyl-CoA + Pyruvate (R00237, EC 4.1.3.25). Catalysed by malyl-CoA/(S)-citramalyl-CoA lyase: mcl, BN1229_v1_2672.

Reductive pentose phosphate cycle (Calvin cycle) (module M00165, partly present):
(1) CO2 + D-Ribulose 1,5-bisphosphate <=> 3-Phospho-D-glycerate. Reaction R00024. No gene is listed for this step.
(2) 3-Phospho-D-glycerate <=> 3-Phospho-D-glyceroyl phosphate. Reaction R01512 (pgk), as in step 4 of module M00003.
(3) 3-Phospho-D-glyceroyl phosphate <=> D-Glyceraldehyde 3-phosphate. Reaction R01061 (epd), as in step 5 of module M00003.
(4) D-Glyceraldehyde 3-phosphate <=> Glycerone phosphate. Reaction R01015 (tpiA), as in step 6 of module M00003.
(5) D-Glyceraldehyde 3-phosphate + Glycerone phosphate <=> D-Fructose 1,6-bisphosphate. Reaction R01068 (BN1229_v1_0216), as in step 7 of module M00003.
(6) D-Fructose 1,6-bisphosphate <=> D-Fructose 6-phosphate. Reaction R00762 (fbp, glpX), as in step 8 of module M00003.
(7) D-Fructose 6-phosphate + D-Glyceraldehyde 3-phosphate <=> D-Erythrose 4-phosphate + D-Xylulose 5-phosphate. Reaction R01067 (tktA), as in step 1 of module M00007.
(8) D-Erythrose 4-phosphate + Glycerone phosphate <=> Sedoheptulose 1,7-bisphosphate. Sedoheptulose 1,7-bisphosphate <=> Glycerone phosphate + D-Erythrose 4-phosphate (R01829, EC 4.1.2.13). Catalysed by fructose-bisphosphate aldolase, class I: BN1229_v1_0216.
(9) From the product of step 7: D-Erythrose 4-phosphate + D-Fructose 6-phosphate <=> Sedoheptulose 7-phosphate + D-Glyceraldehyde 3-phosphate. Reaction R08575 (tal), as in step 2 of module M00007.
(10) From the product of step 8: Sedoheptulose 1,7-bisphosphate <=> Sedoheptulose 7-phosphate. Sedoheptulose 1,7-bisphosphate + H2O <=> Sedoheptulose 7-phosphate + Orthophosphate (R01845, EC 3.1.3.11, 3.1.3.37). Catalysed by fructose-1,6-bisphosphatase II / sedoheptulose-1,7-bisphosphatase: glpX.
(11) Sedoheptulose 7-phosphate + D-Glyceraldehyde 3-phosphate <=> D-Ribose 5-phosphate + D-Xylulose 5-phosphate. Reaction R01641 (tktA), as in step 3 of module M00007.
(12) D-Ribose 5-phosphate <=> D-Ribulose 5-phosphate. Reaction R01056 (rpiA), as in step 5 of module M00007.
(13) From the product of step 11: D-Xylulose 5-phosphate <=> D-Ribulose 5-phosphate. Reaction R01529 (rpe), as in step 4 of module M00007.
(14) D-Ribulose 5-phosphate <=> D-Ribulose 1,5-bisphosphate. ATP + D-Ribulose 5-phosphate <=> ADP + D-Ribulose 1,5-bisphosphate (R01523, EC 2.7.1.19). Catalysed by phosphoribulokinase: prkB (BN1229_v1_3582).

De novo purine biosynthesis, PRPP + glutamine => IMP (module M00048, partly present):
(1) 5-Phospho-alpha-D-ribose 1-diphosphate + L-Glutamine <=> 5-Phosphoribosylamine. 5-Phosphoribosylamine + Diphosphate + L-Glutamate <=> L-Glutamine + 5-Phospho-alpha-D-ribose 1-diphosphate + H2O (R01072, EC 2.4.2.14). Catalysed by amidophosphoribosyltransferase: purF (BN1229_v1_2758).
(2) 5-Phosphoribosylamine <=> 5'-Phosphoribosylglycinamide. ATP + 5-Phosphoribosylamine + Glycine <=> ADP + Orthophosphate + 5'-Phosphoribosylglycinamide (R04144, EC 6.3.4.13). Catalysed by phosphoribosylamine---glycine ligase: purD (BN1229_v1_0155).
(3) 5'-Phosphoribosylglycinamide <=> 5'-Phosphoribosyl-N-formylglycinamide. 10-Formyltetrahydrofolate + 5'-Phosphoribosylglycinamide <=> Tetrahydrofolate + 5'-Phosphoribosyl-N-formylglycinamide (R04325, EC 2.1.2.2). Catalysed by phosphoribosylglycinamide formyltransferase 1: purN (BN1229_v1_3931).
(4) 5'-Phosphoribosyl-N-formylglycinamide <=> 2-(Formamido)-N1-(5'-phosphoribosyl)acetamidine. ATP + 5'-Phosphoribosyl-N-formylglycinamide + L-Glutamine + H2O <=> ADP + Orthophosphate + 2-(Formamido)-N1-(5'-phosphoribosyl)acetamidine + L-Glutamate (R04463, EC 6.3.5.3). Catalysed by phosphoribosylformylglycinamidine synthase subunit PurS: purS (BN1229_v1_2905).
(5) 2-(Formamido)-N1-(5'-phosphoribosyl)acetamidine <=> Aminoimidazole ribotide. ATP + 2-(Formamido)-N1-(5'-phosphoribosyl)acetamidine <=> ADP + Orthophosphate + Aminoimidazole ribotide (R04208, EC 6.3.3.1). Catalysed by phosphoribosylformylglycinamidine cyclo-ligase: purM (BN1229_v1_3932).
(6) Aminoimidazole ribotide <=> 5-Carboxyamino-1-(5-phospho-D-ribosyl)imidazole. ATP + Aminoimidazole ribotide + HCO3- <=> ADP + Orthophosphate + 5-Carboxyamino-1-(5-phospho-D-ribosyl)imidazole (R07404, EC 6.3.4.18). Catalysed by 5-(carboxyamino)imidazole ribonucleotide synthase: purK (BN1229_v1_0096).
(7) 5-Carboxyamino-1-(5-phospho-D-ribosyl)imidazole <=> 1-(5-Phospho-D-ribosyl)-5-amino-4-imidazolecarboxylate (R07405, EC 5.4.99.18). Catalysed by 5-(carboxyamino)imidazole ribonucleotide mutase: purE (BN1229_v1_0095).
(8) 1-(5-Phospho-D-ribosyl)-5-amino-4-imidazolecarboxylate <=> 1-(5'-Phosphoribosyl)-5-amino-4-(N-succinocarboxamide)-imidazole. ATP + 1-(5-Phospho-D-ribosyl)-5-amino-4-imidazolecarboxylate + L-Aspartate <=> ADP + Orthophosphate + 1-(5'-Phosphoribosyl)-5-amino-4-(N-succinocarboxamide)-imidazole (R04591, EC 6.3.2.6). Catalysed by phosphoribosylaminoimidazole-succinocarboxamide synthase: purC (BN1229_v1_2903).
(9) 1-(5'-Phosphoribosyl)-5-amino-4-(N-succinocarboxamide)-imidazole <=> 1-(5'-Phosphoribosyl)-5-amino-4-imidazolecarboxamide. 1-(5'-Phosphoribosyl)-5-amino-4-(N-succinocarboxamide)-imidazole <=> Fumarate + 1-(5'-Phosphoribosyl)-5-amino-4-imidazolecarboxamide (R04559, EC 4.3.2.2). Catalysed by adenylosuccinate lyase: purB.
(10) 1-(5'-Phosphoribosyl)-5-amino-4-imidazolecarboxamide <=> 1-(5'-Phosphoribosyl)-5-formamido-4-imidazolecarboxamide. 10-Formyltetrahydrofolate + 1-(5'-Phosphoribosyl)-5-amino-4-imidazolecarboxamide <=> Tetrahydrofolate + 1-(5'-Phosphoribosyl)-5-formamido-4-imidazolecarboxamide (R04560, EC 2.1.2.3). Catalysed by phosphoribosylaminoimidazolecarboxamide formyltransferase / IMP cyclohydrolase: purH (BN1229_v1_1190).
(11) 1-(5'-Phosphoribosyl)-5-formamido-4-imidazolecarboxamide <=> IMP. IMP + H2O <=> 1-(5'-Phosphoribosyl)-5-formamido-4-imidazolecarboxamide (R01127, EC 3.5.4.10). Catalysed by phosphoribosylaminoimidazolecarboxamide formyltransferase / IMP cyclohydrolase: purH.

Cobalamin biosynthesis, anaerobic, uroporphyrinogen III => sirohydrochlorin => cobyrinate a,c-diamide (module M00924, partly present):
(1) Uroporphyrinogen III <=> Precorrin 2. Reaction R03194 (cysG, BN1229_v1_3166), as in step 1 of module M00925.
(2) Precorrin 2 <=> Sirohydrochlorin. Precorrin 2 + NAD+ <=> Sirohydrochlorin + NADH + H+ (R03947, EC 1.3.1.76). Catalysed by uroporphyrin-III C-methyltransferase / precorrin-2 dehydrogenase / sirohydrochlorin ferrochelatase: cysG.
(3) Sirohydrochlorin <=> Cobalt-sirohydrochlorin. Reaction R05807. No gene is listed for this step.
(4) Cobalt-sirohydrochlorin <=> Cobalt-factor III. Cobalt-sirohydrochlorin + S-Adenosyl-L-methionine <=> Cobalt-factor III + S-Adenosyl-L-homocysteine (R05808, EC 2.1.1.151). Catalysed by precorrin-2/cobalt-factor-2 C20-methyltransferase: cobI.
(5) Cobalt-factor III <=> Cobalt-precorrin 4. S-Adenosyl-L-methionine + Cobalt-factor III + Reduced acceptor <=> S-Adenosyl-L-homocysteine + Cobalt-precorrin 4 + Acceptor (R11580, EC 2.1.1.272). Catalysed by precorrin-3B C17-methyltransferase / cobalt-factor III methyltransferase: cobJ.
(6) Cobalt-precorrin 4 <=> Cobalt-precorrin 5A. Cobalt-precorrin 4 + S-Adenosyl-L-methionine <=> Cobalt-precorrin 5A + S-Adenosyl-L-homocysteine (R05810, EC 2.1.1.271). Catalysed by precorrin-4/cobalt-precorrin-4 C11-methyltransferase: cobM.
(7) Cobalt-precorrin 5A <=> Cobalt-precorrin 5B. Cobalt-precorrin 5A + H2O <=> Cobalt-precorrin 5B + Acetaldehyde (R07772, EC 3.7.1.12). Catalysed by cobalt-precorrin 5A hydrolase: BN1229_v1_3169.
(8) Cobalt-precorrin 5B <=> Cobalt-precorrin 6. Reaction R07773. No gene is listed for this step.
(9) Cobalt-precorrin 6 <=> Cobalt-dihydro-precorrin 6. Cobalt-precorrin 6 + NADH + H+ <=> Cobalt-dihydro-precorrin 6 + NAD+ (R05812, EC 1.3.1.106). Catalysed by precorrin-6A/cobalt-precorrin-6A reductase: cobK.
(10) Cobalt-dihydro-precorrin 6 <=> Cobalt-precorrin 7. Cobalt-dihydro-precorrin 6 + S-Adenosyl-L-methionine <=> Cobalt-precorrin 7 + S-Adenosyl-L-homocysteine + CO2 (R07774, EC 2.1.1.196). Catalysed by precorrin-6B C5,15-methyltransferase / cobalt-precorrin-6B C5,C15-methyltransferase: cobL.
(11) Cobalt-precorrin 7 <=> Cobalt-precorrin 8. Cobalt-precorrin 7 + S-Adenosyl-L-methionine <=> Cobalt-precorrin 8 + S-Adenosyl-L-homocysteine (R07775, EC 2.1.1.289). Catalysed by precorrin-6B C5,15-methyltransferase / cobalt-precorrin-6B C5,C15-methyltransferase: cobL.
(12) Cobalt-precorrin 8 <=> Cobyrinate (R05814, EC 5.4.99.60). Catalysed by precorrin-8X/cobalt-precorrin-8 methylmutase: cobH.
(13) Cobyrinate <=> Cob(II)yrinate a,c diamide. Cobyrinate + 2 L-Glutamine + 2 ATP + 2 H2O <=> Cob(II)yrinate a,c diamide + 2 L-Glutamate + 2 ADP + 2 Orthophosphate (R05815, EC 6.3.5.11). Catalysed by cobyrinic acid a,c-diamide synthase: cobB.

Formaldehyde assimilation, serine pathway (module M00346, partly present):
(1) Glycine <=> L-Serine. Reaction R00945 (glyA), as in step 1 of module M00140.
(2) L-Serine <=> Hydroxypyruvate. L-Serine + Glyoxylate <=> Hydroxypyruvate + Glycine (R00588, EC 2.6.1.45). Catalysed by alanine-glyoxylate transaminase / serine-glyoxylate transaminase / serine-pyruvate transaminase: sgaA (BN1229_v1_2115), sgaA (BN1229_v1_3679), sgaA (BN1229_v1_4042).
(3) Hydroxypyruvate <=> D-Glycerate. D-Glycerate + NAD+ <=> Hydroxypyruvate + NADH + H+ (R01388, EC 1.1.1.26). Catalysed by glyoxylate reductase: gyaR (BN1229_v1_2248).
(4) D-Glycerate <=> 2-Phospho-D-glycerate. D-Glycerate + ATP <=> 2-Phospho-D-glycerate + ADP (R08572, EC 2.7.1.165). Catalysed by glycerate 2-kinase: ttuD (BN1229_v1_2327).
(5) 2-Phospho-D-glycerate <=> Phosphoenolpyruvate. Reaction R00658 (eno), as in step 2 of module M00003.
(6) Phosphoenolpyruvate <=> Oxaloacetate. Orthophosphate + Oxaloacetate <=> H2O + Phosphoenolpyruvate + CO2 (R00345, EC 4.1.1.31). Catalysed by phosphoenolpyruvate carboxylase: BN1229_v1_1243.
(7) Oxaloacetate <=> (S)-Malate. Reaction R00342 (mdh), as in step 10 of module M00009.
(8) (S)-Malate <=> L-Malyl-CoA. ATP + (S)-Malate + CoA <=> ADP + Orthophosphate + L-Malyl-CoA (R01256, EC 6.2.1.9). Catalysed by malate-CoA ligase subunit alpha: sucD (BN1229_v1_1242); malate-CoA ligase subunit beta: sucC (BN1229_v1_1241), mtkA (BN1229_v1_2531).
(9) L-Malyl-CoA <=> Glyoxylate. Reaction R00473 (mcl, BN1229_v1_2672), as in step 10 of module M00373.
(10) Glyoxylate <=> Glycine. Reaction R00588 (sgaA), as in step 2 of module M00346.

KDO2-lipid A biosynthesis, Raetz pathway, LpxL-LpxM type (module M00060, partly present):
(1) UDP-N-acetyl-alpha-D-glucosamine <=> UDP-3-O-(3-hydroxytetradecanoyl)-N-acetylglucosamine. (3R)-3-Hydroxytetradecanoyl-[acyl-carrier protein] + UDP-N-acetyl-alpha-D-glucosamine <=> Acyl-carrier protein + UDP-3-O-(3-hydroxytetradecanoyl)-N-acetylglucosamine (R04567, EC 2.3.1.129). Catalysed by UDP-N-acetylglucosamine acyltransferase: lpxA (BN1229_v1_2970).
(2) UDP-3-O-(3-hydroxytetradecanoyl)-N-acetylglucosamine <=> UDP-3-O-(3-hydroxytetradecanoyl)-D-glucosamine. UDP-3-O-(3-hydroxytetradecanoyl)-N-acetylglucosamine + H2O <=> UDP-3-O-(3-hydroxytetradecanoyl)-D-glucosamine + Acetate (R04587, EC 3.5.1.108). Catalysed by UDP-3-O-[3-hydroxymyristoyl] N-acetylglucosamine deacetylase: lpxC (BN1229_v1_3993).
(3) UDP-3-O-(3-hydroxytetradecanoyl)-D-glucosamine <=> UDP-2,3-bis(3-hydroxytetradecanoyl)glucosamine. UDP-3-O-(3-hydroxytetradecanoyl)-D-glucosamine + (3R)-3-Hydroxytetradecanoyl-[acyl-carrier protein] <=> UDP-2,3-bis(3-hydroxytetradecanoyl)glucosamine + Acyl-carrier protein (R04550, EC 2.3.1.191). Catalysed by UDP-3-O-[3-hydroxymyristoyl] glucosamine N-acyltransferase: lpxD (BN1229_v1_1488), BN1229_v1_2972.
(4) UDP-2,3-bis(3-hydroxytetradecanoyl)glucosamine <=> Lipid X. UDP-2,3-bis(3-hydroxytetradecanoyl)glucosamine + H2O <=> UMP + Lipid X (R04549, EC 3.6.1.54). Catalysed by UDP-2,3-diacylglucosamine hydrolase: BN1229_v1_2969.
(5) UDP-2,3-bis(3-hydroxytetradecanoyl)glucosamine + Lipid X <=> Lipid A disaccharide. UDP-2,3-bis(3-hydroxytetradecanoyl)glucosamine + Lipid X <=> UDP + Lipid A disaccharide (R04606, EC 2.4.1.182). Catalysed by lipid-A-disaccharide synthase: lpxB (BN1229_v1_2968).
(6) Lipid A disaccharide <=> 2,3,2'3'-Tetrakis(3-hydroxytetradecanoyl)-D-glucosaminyl-1,6-beta-D-glucosamine 1,4'-bisphosphate. ATP + Lipid A disaccharide <=> ADP + 2,3,2'3'-Tetrakis(3-hydroxytetradecanoyl)-D-glucosaminyl-1,6-beta-D-glucosamine 1,4'-bisphosphate (R04657, EC 2.7.1.130). Catalysed by tetraacyldisaccharide 4'-kinase: lpxK (BN1229_v1_0158).
(7) 2,3,2'3'-Tetrakis(3-hydroxytetradecanoyl)-D-glucosaminyl-1,6-beta-D-glucosamine 1,4'-bisphosphate <=> 3-Deoxy-D-manno-octulosonyl-lipid IV(A). 2,3,2'3'-Tetrakis(3-hydroxytetradecanoyl)-D-glucosaminyl-1,6-beta-D-glucosamine 1,4'-bisphosphate + CMP-3-deoxy-D-manno-octulosonate <=> 3-Deoxy-D-manno-octulosonyl-lipid IV(A) + CMP (R04658, EC 2.4.99.12). Catalysed by 3-deoxy-D-manno-octulosonic-acid transferase: BN1229_v1_0159.
